One subsystem of Generated by homology with MetaCyc database (JunGeng/Microbiota-D3), a genome-scale metabolic model of Lactobacillus gasseri ATCC 33323 = JCM 1131: 10 reactions and 11 genes.

reaction | equation | compartment | EC | gene rule | PMID
2,3-bisphosphoglycerate-dependent phosphoglycerate mutase | 2-phospho-D-glycerate <-> 3-phospho-D-glycerate | system | 5.4.2.11 | LGAS_RS00815 or LGAS_RS01630 | -
phosphoglycerate kinase;3-phosphoglycerate kinase | ATP + 3-phospho-D-glycerate <-> ADP + 3-phospho-D-glyceroyl-phosphate | system | 2.7.2.3 | LGAS_RS06420 | -
glyceraldehyde-3-phosphate dehydrogenase;NAD-dependent glyceraldehyde-3-phosphate dehydrogenase;NAD+-dependent glyceraldehyde-3-phosphate dehydrogenase;glyceraldehyde 3-phosphate dehydrogenase | D-glyceraldehyde 3-phosphate + NAD+ + phosphate <-> 3-phospho-D-glyceroyl-phosphate + NADH + H+ | system | 1.2.1.12 | gap | -
glucokinase;alpha-D-glucopyranose 6-kinase;ATP:D-glucose 6-phosphotransferase;hexokinase | ATP + D-Glucose -> ADP + D-glucose-6-phosphate + H+ | system | 2.7.1.1, 2.7.1.2 | LGAS_RS00965 | -
phosphohexose isomerase;phosphoglucose isomerase;glucose-6-phosphate isomerase;Glucose-6-phosphate isomerase;glucose 6-phosphate isomerase | D-glucose-6-phosphate <-> beta-D-fructofuranose 6-phosphate | system | 5.3.1.9 | LGAS_RS06175 | -
6-phosphofructokinase;6-phosphofructose kinase | ATP + beta-D-fructofuranose 6-phosphate -> ADP + beta-D-fructose 1,6-bisphosphate + H+ | system | 2.7.1.11 | pfkA | -
fructose-bisphosphate aldolase;fructose-1,6-bisphosphate aldolase;D-fructose-1,6-bisphosphate D-glyceraldehyde-3-phosphate-lyase (glycerone-phosphate-forming);fructose bisphosphate aldolase;D-fructose 1,6-bisphosphate aldolase | beta-D-fructose 1,6-bisphosphate <-> glycerone phosphate + D-glyceraldehyde 3-phosphate | system | 4.1.2.13 | LGAS_RS02295 | -
triose phosphate isomerase;D-glyceraldehyde-3-phosphate aldose-ketose-isomerase;triosephosphate isomerase;triose-phosphate isomerase | D-glyceraldehyde 3-phosphate <-> glycerone phosphate | system | 5.3.1.1 | tpiA | -
enolase;phosphoglycerate enolase;phosphopyruvate hydratase | 2-phospho-D-glycerate <-> phosphoenolpyruvate + H2O | system | 4.2.1.11 | eno or eno | -
pyruvate kinase | ADP + phosphoenolpyruvate + H+ -> ATP + pyruvate | system | 2.7.1.40 | pyk | -

Subsystem: glycolysis III (from glucose)